A KEGG organism pathway
Organism: Shewanella vesiculosa (Prokaryotes > Bacteria > other Gammaproteobacteria > Shewanella)
The steps and any description are KEGG's general ones. This genome's genes are matched to them by orthology.
Only part of this genome's gene assignments is listed here. (part 4 of 6)

Reaction sequence 64 (genes listed for only part of it):
2) Agmatine <=> Putrescine. Reaction R01157.
3) New starting compound: S-Adenosyl-L-methionine <=> S-Adenosylmethioninamine. S-Adenosyl-L-methionine + H+ <=> S-Adenosylmethioninamine + CO2 (R00178, EC 4.1.1.50). Catalysed by S-adenosylmethionine decarboxylase: KDH10_001253.
4) S-Adenosylmethioninamine + Putrescine <=> Spermidine. Reaction R01920.

Reaction sequence 65 (genes listed for only part of it):
1) Triacylglycerol <=> 1,2-Diacyl-sn-glycerol. Triacylglycerol + H2O <=> 1,2-Diacyl-sn-glycerol + Fatty acid (R02250, EC 3.1.1.3). Catalysed by triacylglycerol lipase: KDH10_003266.
2) 1,2-Diacyl-sn-glycerol <=> 1-Acylglycerol. 1,2-Diacyl-sn-glycerol + H2O <=> 1-Acylglycerol + Fatty acid (R02687, EC 3.1.1.3). Catalysed by triacylglycerol lipase: KDH10_003266.
3) 1-Acylglycerol <=> Glycerol. Reaction R01351.

Reaction sequence 66 (genes listed for only part of it):
1) GMP <=> Guanosine. GMP + H2O <=> Guanosine + Orthophosphate (R01227, EC 3.1.3.5, 3.1.3.-). Catalysed by 5'-nucleotidase: KDH10_001306; 5'/3'-nucleotidase: surE; 5'-nucleotidase / UDP-sugar diphosphatase: KDH10_000648; GMP/IMP 5'-nucleotidase: yrfG.
2) Guanosine <=> Guanine. Guanosine + Orthophosphate <=> Guanine + alpha-D-Ribose 1-phosphate (R02147, EC 2.4.2.1). Catalysed by purine-nucleoside phosphorylase: deoD; purine-nucleoside/S-methyl-5'-thioadenosine phosphorylase / adenosine deaminase: pgeF.
3) Guanine <=> Xanthine. Reaction R01676.
4) Xanthine <=> Urate. Reaction R02103 or R02107.

Reaction sequence 67 (genes listed for only part of it):
1) Sedoheptulose 7-phosphate <=> D-glycero-alpha-D-manno-Heptose 7-phosphate (R09769, EC 5.3.1.28). Catalysed by D-sedoheptulose 7-phosphate isomerase: KDH10_002640.
2) D-glycero-alpha-D-manno-Heptose 7-phosphate <=> D-glycero-alpha-D-manno-Heptose 1,7-bisphosphate. Reaction R09770.
3) D-glycero-alpha-D-manno-Heptose 1,7-bisphosphate <=> D-glycero-alpha-D-manno-Heptose 1-phosphate. D-glycero-alpha-D-manno-Heptose 1,7-bisphosphate + H2O <=> D-glycero-alpha-D-manno-Heptose 1-phosphate + Orthophosphate (R09771, EC 3.1.3.83). Catalysed by D-glycero-D-manno-heptose 1,7-bisphosphate phosphatase: gmhB.
4) D-glycero-alpha-D-manno-Heptose 1-phosphate <=> GDP-D-glycero-alpha-D-manno-heptose. Reaction R09772.

Further reactions:
- 3-Hydroxypropionyl-CoA <=> Propenoyl-CoA. 3-Hydroxypropionyl-CoA <=> Propenoyl-CoA + H2O (R03045, EC 4.2.1.17). Catalysed by 3-hydroxyacyl-CoA dehydrogenase / enoyl-CoA hydratase / 3-hydroxybutyryl-CoA epimerase / enoyl-CoA isomerase: fadB.
- Malonyl-CoA + Acyl-carrier protein <=> Malonyl-[acyl-carrier protein]. Malonyl-CoA + Acyl-carrier protein <=> CoA + Malonyl-[acyl-carrier protein] (R01626, EC 2.3.1.39). Catalysed by [acyl-carrier-protein] S-malonyltransferase: fabD (KDH10_000533).
- Acetaldehyde <=> Acetyl-CoA. Acetaldehyde + CoA + NAD+ <=> Acetyl-CoA + NADH + H+ (R00228, EC 1.2.1.10). Catalysed by acetaldehyde dehydrogenase / alcohol dehydrogenase: adhE (KDH10_000867).
- Pyruvate <=> Phosphoenolpyruvate. ATP + Pyruvate + H2O <=> AMP + Phosphoenolpyruvate + Orthophosphate (R00199, EC 2.7.9.2). Catalysed by pyruvate, water dikinase: ppsA (KDH10_000659).
- 2-Oxoglutarate <=> L-Glutamate. L-Glutamate + NADP+ + H2O <=> 2-Oxoglutarate + Ammonia + NADPH + H+ (R00248, EC 1.4.1.13). Catalysed by glutamate synthase (NADPH) large chain: gltB (KDH10_004098); glutamate synthase (NADPH) small chain: KDH10_004097.
- D-Erythrose 4-phosphate + Glycerone phosphate <=> Sedoheptulose 1,7-bisphosphate. Sedoheptulose 1,7-bisphosphate <=> Glycerone phosphate + D-Erythrose 4-phosphate (R01829, EC 4.1.2.13). Catalysed by fructose-bisphosphate aldolase, class II: KDH10_003864.
- 5'-Methylthioadenosine <=> 5-Methylthio-D-ribose. 5'-Methylthioadenosine + H2O <=> Adenine + 5-Methylthio-D-ribose (R01401, EC 3.2.2.9). Catalysed by adenosylhomocysteine nucleosidase: KDH10_004085.
- 5'-Methylthioadenosine <=> S-Methyl-5-thio-D-ribose 1-phosphate. 5'-Methylthioadenosine + Orthophosphate <=> Adenine + S-Methyl-5-thio-D-ribose 1-phosphate (R01402, EC 2.4.2.28). Catalysed by purine-nucleoside/S-methyl-5'-thioadenosine phosphorylase / adenosine deaminase: pgeF.
- 2,3-Diketo-5-methylthiopentyl-1-phosphate <=> 1,2-Dihydroxy-5-(methylthio)pent-1-en-3-one. 2,3-Diketo-5-methylthiopentyl-1-phosphate + H2O <=> 1,2-Dihydroxy-5-(methylthio)pent-1-en-3-one + Orthophosphate (R07395, EC 3.1.3.77). Catalysed by enolase-phosphatase E1: mtnC (KDH10_003157).
- 4-Methylthio-2-oxobutanoic acid <=> L-Methionine. 4-Methylthio-2-oxobutanoic acid + L-Glutamate <=> L-Methionine + 2-Oxoglutarate (R07396, EC 2.6.1.57). Catalysed by aromatic-amino-acid transaminase: KDH10_000986.
- Uroporphyrinogen III <=> Precorrin 2. 2 S-Adenosyl-L-methionine + Uroporphyrinogen III <=> 2 S-Adenosyl-L-homocysteine + Precorrin 2 (R03194, EC 2.1.1.107). Catalysed by uroporphyrin-III C-methyltransferase: cobA (KDH10_002339).
- trans-Anhydromevalonate 5-phosphate <=> Isopentenyl phosphate. trans-Anhydromevalonate 5-phosphate <=> Isopentenyl phosphate + CO2 (R12895, EC 4.1.1.126). Catalysed by flavin prenyltransferase: KDH10_002414.
- Pyruvate <=> (S)-2-Acetolactate. (S)-2-Acetolactate + CO2 <=> 2 Pyruvate (R00226, EC 2.2.1.6). Catalysed by acetolactate synthase I/III small subunit: ilvN (KDH10_001291); acetolactate synthase II small subunit: ilvM (KDH10_002607).
- (R)-2,3-Dihydroxy-3-methylbutanoate <=> 3-Methyl-2-oxobutanoic acid. (R)-2,3-Dihydroxy-3-methylbutanoate <=> 3-Methyl-2-oxobutanoic acid + H2O (R04441, EC 4.2.1.9). Catalysed by dihydroxy-acid dehydratase: ilvD (KDH10_002606).
- 2-Oxobutanoate <=> (S)-2-Aceto-2-hydroxybutanoate. Pyruvate + 2-Oxobutanoate <=> (S)-2-Aceto-2-hydroxybutanoate + CO2 (R08648, EC 2.2.1.6). Catalysed by acetolactate synthase I/III small subunit: ilvN; acetolactate synthase II small subunit: ilvM.
- (R)-2,3-Dihydroxy-3-methylpentanoate <=> (S)-3-Methyl-2-oxopentanoic acid. (R)-2,3-Dihydroxy-3-methylpentanoate <=> (S)-3-Methyl-2-oxopentanoic acid + H2O (R05070, EC 4.2.1.9). Catalysed by dihydroxy-acid dehydratase: ilvD.
- Phosphoenolpyruvate <=> Pyruvate. ATP + Pyruvate <=> ADP + Phosphoenolpyruvate (R00200, EC 2.7.1.40). Catalysed by pyruvate kinase: pyk (KDH10_000859).
- 5-Aminopentanoate <=> 5-Oxopentanoate. 5-Aminopentanoate + 2-Oxoglutarate <=> 5-Oxopentanoate + L-Glutamate (R02274, EC 2.6.1.48). Catalysed by 4-aminobutyrate aminotransferase / (S)-3-amino-2-methylpropionate transaminase / 5-aminovalerate transaminase: gabT.
- 5-Oxopentanoate <=> Glutarate. 5-Oxopentanoate + NAD+ + H2O <=> Glutarate + NADH + H+ (R02401, EC 1.2.1.20). Catalysed by succinate-semialdehyde dehydrogenase / glutarate-semialdehyde dehydrogenase: KDH10_000290, KDH10_001175, gabD.
- Chorismate <=> Isochorismate (R01717, EC 5.4.4.2). Catalysed by menaquinone-specific isochorismate synthase: KDH10_003202.
- 2-Succinyl-5-enolpyruvyl-6-hydroxy-3-cyclohexene-1-carboxylate <=> (1R,6R)-6-Hydroxy-2-succinylcyclohexa-2,4-diene-1-carboxylate. 2-Succinyl-5-enolpyruvyl-6-hydroxy-3-cyclohexene-1-carboxylate <=> (1R,6R)-6-Hydroxy-2-succinylcyclohexa-2,4-diene-1-carboxylate + Pyruvate (R08166, EC 4.2.99.20). Catalysed by 2-succinyl-6-hydroxy-2,4-cyclohexadiene-1-carboxylate synthase: menH (KDH10_002747).
- 2-Succinylbenzoate <=> 2-Succinylbenzoyl-CoA. ATP + 2-Succinylbenzoate + CoA <=> AMP + Diphosphate + 2-Succinylbenzoyl-CoA (R04030, EC 6.2.1.26). Catalysed by o-succinylbenzoate---CoA ligase: menE (KDH10_002749).
- L-Lysine <=> D-Lysine (R00460, EC 5.1.1.10). Catalysed by amino-acid racemase: KDH10_000866.
- L-Serine <=> Hydroxypyruvate. L-Serine + Glyoxylate <=> Hydroxypyruvate + Glycine (R00588, EC 2.6.1.45). Catalysed by alanine-glyoxylate transaminase / serine-glyoxylate transaminase / serine-pyruvate transaminase: KDH10_002604.
- Hydroxypyruvate <=> D-Glycerate. D-Glycerate + NAD+ <=> Hydroxypyruvate + NADH + H+ (R01388, EC 1.1.1.29). Catalysed by glycerate dehydrogenase: KDH10_003987.
- D-Glycerate <=> 2-Phospho-D-glycerate. D-Glycerate + ATP <=> 2-Phospho-D-glycerate + ADP (R08572, EC 2.7.1.165). Catalysed by glycerate 2-kinase: KDH10_000323.
- Glyoxylate + L-Glutamate <=> 2-Oxoglutarate + Glycine. Glycine + 2-Oxoglutarate <=> Glyoxylate + L-Glutamate (R00372, EC 2.6.1.44). Catalysed by alanine-glyoxylate transaminase / serine-glyoxylate transaminase / serine-pyruvate transaminase: KDH10_002604.
- Glyoxylate <=> Glycine. L-Alanine + Glyoxylate <=> Pyruvate + Glycine (R00369, EC 2.6.1.44). Catalysed by alanine-glyoxylate transaminase / serine-glyoxylate transaminase / serine-pyruvate transaminase: KDH10_002604.
- Uridine <=> alpha-D-Ribose 1-phosphate. Uridine + Orthophosphate <=> Uracil + alpha-D-Ribose 1-phosphate (R01876, EC 2.4.2.3). Catalysed by uridine phosphorylase: udp (KDH10_003645).
- GTP <=> 2,5-Diamino-6-(5-phospho-D-ribosylamino)pyrimidin-4(3H)-one. GTP + 4 H2O <=> Formate + 2,5-Diamino-6-(5-phospho-D-ribosylamino)pyrimidin-4(3H)-one + 2 Orthophosphate (R00425, EC 3.5.4.25). Catalysed by GTP cyclohydrolase II: ribA (KDH10_001395).
- 2,5-Diamino-6-(5-phospho-D-ribosylamino)pyrimidin-4(3H)-one <=> 5-Amino-6-(5'-phosphoribosylamino)uracil. 2,5-Diamino-6-(5-phospho-D-ribosylamino)pyrimidin-4(3H)-one + H2O <=> 5-Amino-6-(5'-phosphoribosylamino)uracil + Ammonia (R03459, EC 3.5.4.26). Catalysed by diaminohydroxyphosphoribosylaminopyrimidine deaminase / 5-amino-6-(5-phosphoribosylamino)uracil reductase: ribD (KDH10_001940).
- 5-Amino-6-(5'-phosphoribosylamino)uracil <=> 5-Amino-6-(5'-phospho-D-ribitylamino)uracil. 5-Amino-6-(5'-phospho-D-ribitylamino)uracil + NADP+ <=> 5-Amino-6-(5'-phosphoribosylamino)uracil + NADPH + H+ (R03458, EC 1.1.1.193). Catalysed by diaminohydroxyphosphoribosylaminopyrimidine deaminase / 5-amino-6-(5-phosphoribosylamino)uracil reductase: ribD.
- D-Ribulose 5-phosphate <=> L-3,4-Dihydroxybutan-2-one 4-phosphate. D-Ribulose 5-phosphate <=> L-3,4-Dihydroxybutan-2-one 4-phosphate + Formate (R07281, EC 4.1.99.12). Catalysed by 3,4-dihydroxy 2-butanone 4-phosphate synthase: KDH10_003234.
- 5-Amino-6-(1-D-ribitylamino)uracil + L-3,4-Dihydroxybutan-2-one 4-phosphate <=> 6,7-Dimethyl-8-(D-ribityl)lumazine. 5-Amino-6-(1-D-ribitylamino)uracil + L-3,4-Dihydroxybutan-2-one 4-phosphate <=> 6,7-Dimethyl-8-(D-ribityl)lumazine + 2 H2O + Orthophosphate (R04457, EC 2.5.1.78). Catalysed by 6,7-dimethyl-8-ribityllumazine synthase: ribE (KDH10_001937).
- Riboflavin <=> FMN. ATP + Riboflavin <=> ADP + FMN (R00549, EC 2.7.1.26). Catalysed by riboflavin kinase / FMN adenylyltransferase: ribF (KDH10_000025).
- FMN <=> FAD. ATP + FMN <=> Diphosphate + FAD (R00161, EC 2.7.7.2). Catalysed by riboflavin kinase / FMN adenylyltransferase: ribF.
- Demethylmenaquinol <=> Menaquinol. Demethylmenaquinol + S-Adenosyl-L-methionine <=> Menaquinol + S-Adenosyl-L-homocysteine (R09736, EC 2.1.1.163). Catalysed by demethylmenaquinone methyltransferase / 2-methoxy-6-polyprenyl-1,4-benzoquinol methylase: ubiE.
- Cob(II)yrinate a,c diamide <=> Adenosyl cobyrinate a,c diamide. 2 ATP + 2 Cob(II)yrinate a,c diamide + [Reduced NADPH---hemoprotein reductase] <=> 2 Triphosphate + 2 Adenosyl cobyrinate a,c diamide + [Oxidized NADPH---hemoprotein reductase] (R12184, EC 2.5.1.17). Catalysed by cob(I)alamin adenosyltransferase: cobO (KDH10_002138).
- Adenosyl cobinamide <=> Adenosyl cobinamide phosphate. Adenosyl cobinamide + ATP <=> Adenosyl cobinamide phosphate + ADP (R05221, EC 2.7.1.156). Catalysed by adenosylcobinamide kinase / adenosylcobinamide-phosphate guanylyltransferase: cobU (KDH10_002140).
- Adenosyl cobinamide <=> Adenosyl cobinamide phosphate. Adenosyl cobinamide + GTP <=> Adenosyl cobinamide phosphate + GDP (R06558, EC 2.7.1.156). Catalysed by adenosylcobinamide kinase / adenosylcobinamide-phosphate guanylyltransferase: cobU.
- Adenosyl cobinamide phosphate <=> Adenosine-GDP-cobinamide. Adenosyl cobinamide phosphate + GTP <=> Adenosine-GDP-cobinamide + Diphosphate (R05222, EC 2.7.7.62). Catalysed by adenosylcobinamide kinase / adenosylcobinamide-phosphate guanylyltransferase: cobU.
- 5-Carboxy-2-pentenoyl-CoA <=> (3S)-3-Hydroxyadipyl-CoA. 5-Carboxy-2-pentenoyl-CoA + H2O <=> (3S)-3-Hydroxyadipyl-CoA (R06942, EC 4.2.1.17). Catalysed by 3-hydroxyacyl-CoA dehydrogenase / enoyl-CoA hydratase / 3-hydroxybutyryl-CoA epimerase / enoyl-CoA isomerase: fadB.
- (3S)-3-Hydroxyadipyl-CoA <=> 3-Oxoadipyl-CoA. (3S)-3-Hydroxyadipyl-CoA + NAD+ <=> 3-Oxoadipyl-CoA + NADH + H+ (R06941, EC 1.1.1.35). Catalysed by 3-hydroxyacyl-CoA dehydrogenase / enoyl-CoA hydratase / 3-hydroxybutyryl-CoA epimerase / enoyl-CoA isomerase: fadB.
- 4-Methyl-2-oxopentanoate + Thiamin diphosphate <=> 3-Methyl-1-hydroxybutyl-ThPP + CO2 (R07601, EC 1.2.4.4). Catalysed by 2-oxoisovalerate dehydrogenase E1 component subunit beta: KDH10_000905.
- 3-Methyl-1-hydroxybutyl-ThPP + Enzyme N6-(lipoyl)lysine <=> [Dihydrolipoyllysine-residue (2-methylpropanoyl)transferase] S-(3-methylbutanoyl)dihydrolipoyllysine + Thiamin diphosphate (R07602, EC 1.2.4.4). Catalysed by 2-oxoisovalerate dehydrogenase E1 component subunit beta: KDH10_000905.
- [Dihydrolipoyllysine-residue (2-methylpropanoyl)transferase] S-(3-methylbutanoyl)dihydrolipoyllysine <=> 3-Methylbutanoyl-CoA + Enzyme N6-(dihydrolipoyl)lysine. 3-Methylbutanoyl-CoA + Enzyme N6-(dihydrolipoyl)lysine <=> CoA + [Dihydrolipoyllysine-residue (2-methylpropanoyl)transferase] S-(3-methylbutanoyl)dihydrolipoyllysine (R04097, EC 2.3.1.168). Catalysed by 2-oxoisovalerate dehydrogenase E2 component (dihydrolipoyl transacylase): KDH10_000906.
- 3-Methylglutaconyl-CoA <=> (S)-3-Hydroxy-3-methylglutaryl-CoA. (S)-3-Hydroxy-3-methylglutaryl-CoA <=> 3-Methylglutaconyl-CoA + H2O (R02085, EC 4.2.1.18). Catalysed by methylglutaconyl-CoA hydratase: KDH10_000189.
- Oxaloacetate <=> L-Aspartate. L-Aspartate + 2-Oxoglutarate <=> Oxaloacetate + L-Glutamate (R00355, EC 2.6.1.1). Catalysed by aspartate aminotransferase: KDH10_001095.
- Pyruvate <=> L-Alanine. L-Alanine + 2-Oxoglutarate <=> Pyruvate + L-Glutamate (R00258, EC 2.6.1.2). Catalysed by alanine-synthesizing transaminase: KDH10_000875.
- Anthraniloyl-CoA <=> 2-Methylquinolin-4-ol. Anthraniloyl-CoA + 2 Malonyl-CoA <=> 2-Methylquinolin-4-ol + 3 CO2 + 3 CoA (R12049, EC 2.3.1.-). Catalysed by acyl carrier protein: acpP (KDH10_000535), KDH10_002681.
- Indoleglycerol phosphate <=> Indole. Indoleglycerol phosphate <=> Indole + D-Glyceraldehyde 3-phosphate (R02340, EC 4.2.1.20). Catalysed by tryptophan synthase alpha chain: trpA; tryptophan synthase beta chain: trpB.
- 3-Methyl-2-oxobutanoic acid <=> 2-Dehydropantoate. 5,10-Methylenetetrahydrofolate + 3-Methyl-2-oxobutanoic acid + H2O <=> Tetrahydrofolate + 2-Dehydropantoate (R01226, EC 2.1.2.11). Catalysed by 3-methyl-2-oxobutanoate hydroxymethyltransferase: panB (KDH10_003789).
- Acetate <=> Acetyl-CoA. ATP + Acetate + CoA <=> AMP + Diphosphate + Acetyl-CoA (R00235, EC 6.2.1.1). Catalysed by acetyl-CoA synthetase: acs (KDH10_000504).
- 10-Formyltetrahydrofolate <=> 5,10-Methenyltetrahydrofolate. 5,10-Methenyltetrahydrofolate + H2O <=> 10-Formyltetrahydrofolate + H+ (R01655, EC 3.5.4.9). Catalysed by methylenetetrahydrofolate dehydrogenase (NADP+) / methenyltetrahydrofolate cyclohydrolase: folD (KDH10_000357).
- 5,10-Methenyltetrahydrofolate <=> 5,10-Methylenetetrahydrofolate. 5,10-Methylenetetrahydrofolate + NADP+ <=> 5,10-Methenyltetrahydrofolate + NADPH (R01220, EC 1.5.1.5). Catalysed by methylenetetrahydrofolate dehydrogenase (NADP+) / methenyltetrahydrofolate cyclohydrolase: folD.
- 5,10-Methylenetetrahydrofolate <=> 5-Methyltetrahydrofolate. 5-Methyltetrahydrofolate + NAD+ <=> 5,10-Methylenetetrahydrofolate + NADH + H+ (R07168, EC 1.5.1.54). Catalysed by methylenetetrahydrofolate reductase (NADH): metF (KDH10_003597).
- 2-Dehydro-3-deoxy-D-galactonate <=> 2-Dehydro-3-deoxy-6-phospho-D-galactonate. ATP + 2-Dehydro-3-deoxy-D-galactonate <=> ADP + 2-Dehydro-3-deoxy-6-phospho-D-galactonate (R03387, EC 2.7.1.58). Catalysed by 2-dehydro-3-deoxygalactonokinase: KDH10_003095.
- Thiamin monophosphate <=> Thiamine. Thiamin monophosphate + H2O <=> Thiamine + Orthophosphate (R02135, EC 3.1.3.1, 3.1.3.100). Catalysed by alkaline phosphatase: KDH10_000409, KDH10_000410, KDH10_002484; ribosome biogenesis GTPase / thiamine phosphate phosphatase: rsgA (KDH10_003745).
- UDP-N-acetyl-alpha-D-glucosamine <=> UDP-2-acetamido-2,6-dideoxy-beta-L-arabino-hexos-4-ulose. UDP-N-acetyl-alpha-D-glucosamine <=> UDP-2-acetamido-2,6-dideoxy-beta-L-arabino-hexos-4-ulose + H2O (R09697, EC 4.2.1.115). Catalysed by UDP-N-acetylglucosamine 4,6-dehydratase: pseB (KDH10_001770).
- Starch <=> Maltodextrin. Starch + n H2O <=> (n+1) Maltodextrin (R11261, EC 3.2.1.68). Catalysed by isoamylase: glgX (KDH10_001132).
- L-Threonine <=> 2-Oxobutanoate. L-Threonine <=> 2-Oxobutanoate + Ammonia (R00996, EC 4.3.1.19). Catalysed by threonine dehydratase: ilvA (KDH10_002605).
- (Gal)1 (GlcNAc)2 (S)1 <=> (Gal)1 (GlcNAc)1 (S)1. G13074 + H2O <=> G01391 + N-Acetyl-D-glucosamine (R07809, EC 3.2.1.52). Catalysed by hexosaminidase: KDH10_000044.
- (Gal)1 (GlcNAc)2 (S)2 <=> (Gal)1 (GlcNAc)1 (S)1. G13073 + H2O <=> G01391 + N-Acetyl-D-glucosamine 6-sulfate (R07810, EC 3.2.1.52). Catalysed by hexosaminidase: KDH10_000044.
- Pseudaminic acid <=> CMP-pseudaminic acid. Pseudaminic acid + CTP <=> CMP-pseudaminic acid + Diphosphate (R09843, EC 2.7.7.81). Catalysed by pseudaminic acid cytidylyltransferase: pseF (KDH10_001768).
- (2R)-3-Sulfolactate <=> 3-Sulfopyruvate. (2R)-3-Sulfolactate + NAD+ <=> 3-Sulfopyruvate + NADH + H+ (R07136, EC 1.1.1.37). Catalysed by malate dehydrogenase: mdh.
- L-Aspartate <=> beta-Alanine. L-Aspartate <=> beta-Alanine + CO2 (R00489, EC 4.1.1.11). Catalysed by aspartate 1-decarboxylase: panP (KDH10_000322).
- 3-Oxopropanoate <=> Acetyl-CoA. 3-Oxopropanoate + CoA + NAD+ <=> Acetyl-CoA + CO2 + NADH + H+ (R00705, EC 1.2.1.18, 1.2.1.27). Catalysed by malonate-semialdehyde dehydrogenase (acetylating) / methylmalonate-semialdehyde dehydrogenase: KDH10_004022.
- 3-Oxopropanoate <=> Acetyl-CoA. 3-Oxopropanoate + CoA + NADP+ <=> Acetyl-CoA + CO2 + NADPH + H+ (R00706, EC 1.2.1.18). Catalysed by malonate-semialdehyde dehydrogenase (acetylating) / methylmalonate-semialdehyde dehydrogenase: KDH10_004022.
- O-Phospho-L-homoserine <=> L-Threonine. O-Phospho-L-homoserine + H2O <=> L-Threonine + Orthophosphate (R01466, EC 4.2.3.1). Catalysed by threonine synthase: thrC (KDH10_000012).
- Reduced FMN <=> FMN. Reduced FMN + NAD+ <=> FMN + NADH + H+ (R05705, EC 1.5.1.41). Catalysed by NAD(P)H-flavin reductase: fre (KDH10_003657).
- Nitrate <=> Nitrite. Nitrite + Acceptor + H2O <=> Nitrate + Reduced acceptor (R00798, EC 1.7.99.-). Catalysed by nitrate reductase (cytochrome), electron transfer subunit: KDH10_000401.
- L-Serine <=> Pyruvate. L-Serine <=> Pyruvate + Ammonia (R00220, EC 4.3.1.17, 4.3.1.19). Catalysed by L-serine dehydratase: KDH10_000558; threonine dehydratase: ilvA.
- 8-Amino-7-(carboxyamino)nonanoate <=> Dethiobiotin. 8-Amino-7-(carboxyamino)nonanoate + ATP <=> Dethiobiotin + ADP + Orthophosphate (R12934, EC 6.3.3.3). Catalysed by dethiobiotin synthetase: bioD.
- 1D-myo-Inositol 3-phosphate <=> myo-Inositol. 1D-myo-Inositol 3-phosphate + H2O <=> myo-Inositol + Orthophosphate (R01187, EC 3.1.3.25). Catalysed by myo-inositol-1(or 4)-monophosphatase: suhB (KDH10_001385).
- L-Glutamate <=> L-Glutamyl 5-phosphate. ATP + L-Glutamate <=> ADP + L-Glutamyl 5-phosphate (R00239, EC 2.7.2.11). Catalysed by glutamate 5-kinase: proB (KDH10_002006), proB (KDH10_002252).
- sn-Glycerol 3-phosphate <=> 1-Acyl-sn-glycerol 3-phosphate. sn-Glycerol 3-phosphate + Acyl-CoA <=> 1-Acyl-sn-glycerol 3-phosphate + CoA (R00851, EC 2.3.1.15). Catalysed by glycerol-3-phosphate O-acyltransferase: plsB (KDH10_002768).
- 1-Acyl-sn-glycerol 3-phosphate <=> Phosphatidate. Phosphatidate + CoA <=> 1-Acyl-sn-glycerol 3-phosphate + Acyl-CoA (R02241, EC 2.3.1.51). Catalysed by 1-acyl-sn-glycerol-3-phosphate acyltransferase: KDH10_003622.
- UDP-N-acetyl-D-galactosamine <=> UDP-N-acetyl-D-galactosaminuronic acid. UDP-N-acetyl-D-galactosamine + 2 NAD+ + H2O <=> UDP-N-acetyl-D-galactosaminuronic acid + 2 NADH + 2 H+ (R06894, EC 1.1.1.-). Catalysed by UDP-N-acetyl-D-glucosamine/UDP-N-acetyl-D-galactosamine dehydrogenase: tviB.
- 3-(Methylthio)propanoyl-CoA <=> 3-(Methylthio)acryloyl-CoA. 3-(Methylthio)propanoyl-CoA + Acceptor <=> 3-(Methylthio)acryloyl-CoA + Reduced acceptor (R11130, EC 1.3.99.41). Catalysed by 3-(methylsulfanyl)propanoyl-CoA dehydrogenase: KDH10_001008.
- Prephenate <=> L-Arogenate. Oxaloacetate + L-Arogenate <=> L-Aspartate + Prephenate (R01731, EC 2.6.1.57). Catalysed by aromatic-amino-acid transaminase: KDH10_000986.
- alpha-D-Glucose 6-phosphate <=> D-Glucose 1-phosphate. D-Glucose 1-phosphate <=> alpha-D-Glucose 6-phosphate (R00959, EC 5.4.2.2). Catalysed by phosphoglucomutase: KDH10_000883.
- L-Ornithine <=> D-Ornithine (R00672, EC 5.1.1.10). Catalysed by amino-acid racemase: KDH10_000866.
- L-Arogenate <=> L-Phenylalanine. L-Arogenate <=> L-Phenylalanine + H2O + CO2 (R00691, EC 4.2.1.51). Catalysed by chorismate mutase / prephenate dehydratase: pheA.
- Nitrite <=> Ammonia. Ammonia + 2 H2O + 6 Ferricytochrome c <=> Nitrite + 6 Ferrocytochrome c + 6 H+ (R05712, EC 1.7.2.2). Catalysed by nitrite reductase (cytochrome c-552): nrfA (KDH10_003836), KDH10_004009.
- Hexadecanoic acid <=> Palmitoyl-CoA. ATP + Hexadecanoic acid + CoA <=> AMP + Palmitoyl-CoA + Diphosphate (R01280, EC 6.2.1.3). Catalysed by long-chain-fatty-acid---CoA ligase: KDH10_001023, fadD (KDH10_001223), KDH10_003150.
- 2-Oxoadipate <=> Glutaryl-CoA. 2-Oxoadipate + CoA + NAD+ <=> Glutaryl-CoA + CO2 + NADH + H+ (R01933, EC 1.2.1.-). Catalysed by dihydrolipoyl dehydrogenase: lpdA; 2-oxoglutarate dehydrogenase E2 component (dihydrolipoamide succinyltransferase): odhB.
- Malonyl-[acyl-carrier protein] + Hexadecanoyl-[acp] <=> 3-Oxostearoyl-[acp]. Hexadecanoyl-[acp] + Malonyl-[acyl-carrier protein] <=> 3-Oxostearoyl-[acp] + Acyl-carrier protein + CO2 (R07762, EC 2.3.1.179, 2.3.1.41). Catalysed by 3-oxoacyl-[acyl-carrier-protein] synthase I: fabB; 3-oxoacyl-[acyl-carrier-protein] synthase II: KDH10_002696.
- 3-Oxostearoyl-[acp] <=> (3R)-3-Hydroxyoctadecanoyl-[acyl-carrier protein]. 3-Oxostearoyl-[acp] + NADPH + H+ <=> (3R)-3-Hydroxyoctadecanoyl-[acyl-carrier protein] + NADP+ (R07763, EC 1.1.1.100). Catalysed by 3-oxoacyl-[acyl-carrier protein] reductase: fabG.
- (3R)-3-Hydroxyoctadecanoyl-[acyl-carrier protein] <=> (2E)-Octadecenoyl-[acp]. (3R)-3-Hydroxyoctadecanoyl-[acyl-carrier protein] <=> (2E)-Octadecenoyl-[acp] + H2O (R07764, EC 2.3.1.-, 4.2.1.-). Catalysed by 3-hydroxyacyl-[acyl-carrier-protein] dehydratase: fabZ.
- Retinol <=> Retinal. Retinol + NAD+ <=> Retinal + NADH + H+ (R02124, EC 1.1.1.1). Catalysed by S-(hydroxymethyl)glutathione dehydrogenase / alcohol dehydrogenase: KDH10_003058.
- CoA <=> Acyl-carrier protein. CoA + Apo-[acyl-carrier protein] <=> Adenosine 3',5'-bisphosphate + Acyl-carrier protein (R01625, EC 2.7.8.-). Catalysed by 4'-phosphopantetheinyl transferase: KDH10_001675.
- Acyl-carrier protein <=> Pantetheine 4'-phosphate. Acyl-carrier protein + H2O <=> Pantetheine 4'-phosphate + Apo-[acyl-carrier protein] (R01623, EC 3.1.4.14). Catalysed by acyl carrier protein phosphodiesterase: KDH10_000228.
- Pantetheine 4'-phosphate <=> Dephospho-CoA. Dephospho-CoA + H2O <=> Pantetheine 4'-phosphate + AMP (R03036, EC 3.6.1.9). Catalysed by nucleoside triphosphate diphosphatase: mazG (KDH10_001926).
- (S)-3-Hydroxybutanoyl-CoA <=> (R)-3-Hydroxybutanoyl-CoA (R03276, EC 5.1.2.3). Catalysed by 3-hydroxyacyl-CoA dehydrogenase / enoyl-CoA hydratase / 3-hydroxybutyryl-CoA epimerase / enoyl-CoA isomerase: fadB.
- Crotonoyl-CoA <=> Butanoyl-CoA. Butanoyl-CoA + NAD+ <=> Crotonoyl-CoA + NADH + H+ (R01171, EC 1.3.1.44). Catalysed by enoyl-[acyl-carrier protein] reductase / trans-2-enoyl-CoA reductase (NAD+): KDH10_000370.
- 3-Oxopropanoate <=> beta-Alanine. L-Alanine + 3-Oxopropanoate <=> Pyruvate + beta-Alanine (R00907, EC 2.6.1.18). Catalysed by beta-alanine--pyruvate transaminase: KDH10_004023.
- 3-Oxopropanoate <=> beta-Alanine. beta-Alanine + 2-Oxoglutarate <=> 3-Oxopropanoate + L-Glutamate (R00908, EC 2.6.1.19). Catalysed by 4-aminobutyrate aminotransferase / (S)-3-amino-2-methylpropionate transaminase / 5-aminovalerate transaminase: gabT.
- Propanoyl-CoA <=> Propanoyl phosphate. Propanoyl-CoA + Orthophosphate <=> Propanoyl phosphate + CoA (R00921, EC 2.3.1.8). Catalysed by phosphate acetyltransferase: pta.
- Propanoyl-CoA <=> Enzyme N6-(S-propyldihydrolipoyl)lysine. Propanoyl-CoA + Enzyme N6-(dihydrolipoyl)lysine <=> CoA + Enzyme N6-(S-propyldihydrolipoyl)lysine (R10998, EC 2.3.1.168). Catalysed by 2-oxoisovalerate dehydrogenase E2 component (dihydrolipoyl transacylase): KDH10_000906.
- 2,5-Dichloro-4-oxohex-2-enedioate <=> 2,5-Dichloro-carboxymethylenebut-2-en-4-olide. 2,5-Dichloro-carboxymethylenebut-2-en-4-olide + H2O <=> 2,5-Dichloro-4-oxohex-2-enedioate (R06835, EC 3.1.1.45). Catalysed by carboxymethylenebutenolidase: KDH10_001045, KDH10_002635.
- Succinate <=> Fumarate. Succinate + 2 Ferricytochrome c <=> Fumarate + 2 Ferrocytochrome c (R13137, EC 1.3.2.4). Catalysed by fumarate reductase (cytochrome): KDH10_003463.
- L-Glutamate <=> L-Glutamine. L-Glutamine + H2O <=> L-Glutamate + Ammonia (R00256, EC 3.5.1.2, 6.3.5.5). Catalysed by glutaminase: glsB (KDH10_000058); carbamoyl-phosphate synthase large subunit: carB; carbamoyl-phosphate synthase small subunit: carA.
- 2-Oxoglutarate <=> L-Glutamate. 2 L-Glutamate + NADP+ <=> L-Glutamine + 2-Oxoglutarate + NADPH + H+ (R00114, EC 1.4.1.13). Catalysed by glutamate synthase (NADPH) large chain: gltB; glutamate synthase (NADPH) small chain: KDH10_004097.
- L-Glutamate <=> (S)-1-Pyrroline-5-carboxylate. (S)-1-Pyrroline-5-carboxylate + NAD+ + 2 H2O <=> L-Glutamate + NADH + H+ (R00707, EC 1.2.1.88). Catalysed by RHH-type transcriptional regulator, proline utilization regulon repressor / proline dehydrogenase / delta 1-pyrroline-5-carboxylate dehydrogenase: putA.
- 2-Oxoglutarate <=> L-Glutamate. L-Glutamate + NAD+ + H2O <=> 2-Oxoglutarate + Ammonia + NADH + H+ (R00243, EC 1.4.1.2). Catalysed by glutamate dehydrogenase: KDH10_000717.
- (4R)-4-Hydroxy-2-oxoglutarate <=> L-erythro-4-Hydroxyglutamate. L-erythro-4-Hydroxyglutamate + 2-Oxoglutarate <=> (4R)-4-Hydroxy-2-oxoglutarate + L-Glutamate (R05052, EC 2.6.1.1). Catalysed by aspartate aminotransferase: KDH10_001095.
- L-erythro-4-Hydroxyglutamate <=> L-1-Pyrroline-3-hydroxy-5-carboxylate. L-1-Pyrroline-3-hydroxy-5-carboxylate + NAD+ + 2 H2O <=> L-erythro-4-Hydroxyglutamate + NADH + H+ (R04444, EC 1.2.1.88). Catalysed by RHH-type transcriptional regulator, proline utilization regulon repressor / proline dehydrogenase / delta 1-pyrroline-5-carboxylate dehydrogenase: putA.
- L-erythro-4-Hydroxyglutamate <=> L-1-Pyrroline-3-hydroxy-5-carboxylate. L-1-Pyrroline-3-hydroxy-5-carboxylate + NADP+ + 2 H2O <=> L-erythro-4-Hydroxyglutamate + NADPH + H+ (R04445, EC 1.2.1.88). Catalysed by RHH-type transcriptional regulator, proline utilization regulon repressor / proline dehydrogenase / delta 1-pyrroline-5-carboxylate dehydrogenase: putA.
- L-erythro-4-Hydroxyglutamate <=> L-4-Hydroxyglutamate semialdehyde. L-erythro-4-Hydroxyglutamate + NADH + H+ <=> L-4-Hydroxyglutamate semialdehyde + NAD+ + H2O (R05051, EC 1.2.1.88). Catalysed by RHH-type transcriptional regulator, proline utilization regulon repressor / proline dehydrogenase / delta 1-pyrroline-5-carboxylate dehydrogenase: putA.
- L-Serine + Glyoxylate <=> Glycine + Hydroxypyruvate. L-Serine + Pyruvate <=> Hydroxypyruvate + L-Alanine (R00585, EC 2.6.1.51). Catalysed by alanine-glyoxylate transaminase / serine-glyoxylate transaminase / serine-pyruvate transaminase: KDH10_002604.
- Glycine <=> L-2-Amino-3-oxobutanoic acid. Acetyl-CoA + Glycine <=> CoA + L-2-Amino-3-oxobutanoic acid (R00371, EC 2.3.1.29). Catalysed by glycine C-acetyltransferase: KDH10_003178.
- Glycine <=> L-Threonine. L-Threonine <=> Glycine + Acetaldehyde (R00751, EC 4.1.2.48). Catalysed by threonine aldolase: ltaE (KDH10_000128).
- L-Threonine <=> L-2-Amino-3-oxobutanoic acid. L-Threonine + NAD+ <=> L-2-Amino-3-oxobutanoic acid + NADH + H+ (R01465, EC 1.1.1.103). Catalysed by threonine 3-dehydrogenase: tdh (KDH10_003177).
- Ammonia <=> Hydroxylamine. Ammonia + NAD+ + H2O <=> Hydroxylamine + NADH + H+ (R00143, EC 1.7.99.1). Catalysed by hydroxylamine reductase: hcp (KDH10_003537).
- Acetate <=> Acetyl adenylate. ATP + Acetate <=> Diphosphate + Acetyl adenylate (R00316, EC 6.2.1.1). Catalysed by acetyl-CoA synthetase: acs.
- Acetyl adenylate <=> Acetyl-CoA. Acetyl adenylate + CoA <=> AMP + Acetyl-CoA (R00236, EC 6.2.1.1). Catalysed by acetyl-CoA synthetase: acs.
- Pyruvate <=> Acetyl-CoA. Pyruvate + CoA + NAD+ <=> Acetyl-CoA + CO2 + NADH + H+ (R00209, EC 1.2.1.104). Catalysed by pyruvate dehydrogenase E1 component: aceE (KDH10_003379); dihydrolipoyl dehydrogenase: lpdA; pyruvate dehydrogenase E2 component (dihydrolipoyllysine-residue acetyltransferase): aceF (KDH10_003380).
- Pyruvate <=> Acetyl-CoA. Acetyl-CoA + Formate <=> CoA + Pyruvate (R00212, EC 2.3.1.54). Catalysed by formate C-acetyltransferase: pflB (KDH10_001444).
- Pyruvate <=> (R)-Lactate. (R)-Lactate + NAD+ <=> Pyruvate + NADH + H+ (R00704, EC 1.1.1.28). Catalysed by D-lactate dehydrogenase: KDH10_002507.
- Pyruvate <=> L-Cysteine. L-Cysteine + H2O <=> Hydrogen sulfide + Pyruvate + Ammonia (R00782, EC 4.4.1.13). Catalysed by cysteine-S-conjugate beta-lyase: KDH10_001297; cysteine-S-conjugate beta-lyase: KDH10_003635.
- L-Cystine <=> Thiocysteine. L-Cystine + H2O <=> Pyruvate + Ammonia + Thiocysteine (R02408, EC 4.4.1.13). Catalysed by cysteine-S-conjugate beta-lyase: KDH10_001297; cysteine-S-conjugate beta-lyase: KDH10_003635.
- L-Cysteate <=> 3-Sulfopyruvate. L-Cysteate + 2-Oxoglutarate <=> 3-Sulfopyruvate + L-Glutamate (R02433, EC 2.6.1.1). Catalysed by aspartate aminotransferase: KDH10_001095.
- Pyruvate <=> Mercaptopyruvate. Mercaptopyruvate + Thioredoxin <=> Hydrogen sulfide + Pyruvate + Thioredoxin disulfide (R03105, EC 2.8.1.2). Catalysed by thiosulfate/3-mercaptopyruvate sulfurtransferase: KDH10_004026.
- L-Cysteine <=> D-Cysteine (R00903, EC 5.1.1.10). Catalysed by amino-acid racemase: KDH10_000866.
- 3-Sulfinylpyruvate <=> 3-Sulfino-L-alanine. 3-Sulfino-L-alanine + 2-Oxoglutarate <=> 3-Sulfinylpyruvate + L-Glutamate (R02619, EC 2.6.1.1). Catalysed by aspartate aminotransferase: KDH10_001095.
- Mercaptopyruvate <=> L-Cysteine. L-Cysteine + 2-Oxoglutarate <=> Mercaptopyruvate + Glutamate (R00896, EC 2.6.1.1). Catalysed by aspartate aminotransferase: KDH10_001095.
- Methylglyoxal <=> Hydroxyacetone. Methylglyoxal + NADPH + H+ <=> Hydroxyacetone + NADP+ (R02528, EC 1.1.1.-). Catalysed by NADP-dependent alcohol dehydrogenase: KDH10_002978.
- Phosphoenolpyruvate <=> Pyruvate. Nucleoside triphosphate + Pyruvate <=> NDP + Phosphoenolpyruvate (R02320, EC 2.7.1.40). Catalysed by pyruvate kinase: pyk.
- Oxaloacetate <=> L-Aspartate. L-Aspartate + H2O + Oxygen <=> Oxaloacetate + Ammonia + Hydrogen peroxide (R00357, EC 1.4.3.16). Catalysed by L-aspartate oxidase: nadB.

This pathway is Metabolic pathways - Shewanella vesiculosa.
KEGG pathway svm01100
